A KEGG organism pathway
Organism: Bifidobacterium longum subsp. infantis 157F (Prokaryotes > Bacteria > Actinomycetota > Bifidobacterium)
Projected from a reference pathway through KEGG orthologs, so not all of it need apply to this organism.

Reactions:
* Ammonia => L-Glutamine. ATP + L-Glutamate + Ammonia <=> ADP + Orthophosphate + L-Glutamine (R00253, EC 6.3.1.2). Catalysed by glutamine synthetase: BLIF_0558, BLIF_1345.
* L-Glutamate <=> Ammonia. L-Glutamate + NADP+ + H2O <=> 2-Oxoglutarate + Ammonia + NADPH + H+ (R00248, EC 1.4.1.13, 1.4.1.4). Catalysed by glutamate dehydrogenase (NADP+): BLIF_0010; glutamate synthase (NADPH) large chain: BLIF_0908; glutamate synthase (NADPH) small chain: BLIF_0909.
* L-Glutamine => L-Glutamate. 2 L-Glutamate + NADP+ <=> L-Glutamine + 2-Oxoglutarate + NADPH + H+ (R00114, EC 1.4.1.13). Catalysed by glutamate synthase (NADPH) large chain: BLIF_0908; glutamate synthase (NADPH) small chain: BLIF_0909.
* CO2 => HCO3-. HCO3- + H+ <=> CO2 + H2O (R10092, EC 4.2.1.1). Catalysed by carbonic anhydrase: BLIF_0024.

This pathway is Nitrogen metabolism - Bifidobacterium longum subsp. infantis 157F.
KEGG pathway blf00910
Class: Metabolism > Energy metabolism
